3-hydroxypropanoate/4-hydroxybutanate cycle in Parasutterella excrementihominis YIT 11859
Subsystem of Generated by homology with MetaCyc database (JunGeng/Microbiota-D3), a genome-scale metabolic model of Parasutterella excrementihominis YIT 11859. It holds 4 reactions and 5 genes.

- hydrogencarbonate + H+ <=> CO2 + H2O in the system. carbonic anhydrase;carbonate dehydratase;beta-carbonic anhydrase (EC 4.2.1.1), encoded by HMPREF9439_RS05840. PMID 2433278.
- (S)-3-hydroxybutanoyl-CoA <=> crotonyl-CoA + H2O in the system. crotonyl-CoA hydratase;(S)-3-hydroxybutanoyl-CoA hydratase;crotonase;(S)-3-hydroxybutanoyl-CoA hydro-lyase (crotonoyl-CoA-forming);3-hydroxybutyryl-CoA dehydratase (EC 4.2.1.150), encoded by HMPREF9439_RS11835.
- acetyl-CoA + a [BCCP dimer]-N6-carboxybiotinyl-L-lysine => malonyl-CoA + a [BCCP dimer]-N6-biotinyl-L-lysine in the system. acetyl-CoA carboxyltransferase;acetyl-CoA carboxylase;acetyl-CoA carboxytransferase;acetyl/propionyl-coa carboxylase alpha chain;Biotin carboxylase;acetyl CoA carboxytransferase (EC 2.1.3.15), encoded by HMPREF9439_RS00755 or accD.
- ATP + hydrogencarbonate + a [BCCP dimer]-N6-biotinyl-L-lysine => ADP + H+ + phosphate + a [BCCP dimer]-N6-carboxybiotinyl-L-lysine in the system. biotin carboxylase;Biotin carboxylase (EC 6.3.4.14), encoded by accC.